Coprococcus comes ATCC 27758 (cgj-tang/MAMBO_MCMC_run): Glycine, serine, alanine, and threonine metabolism
Organism: Coprococcus comes ATCC 27758
5 reactions and 11 genes.
The model file names no subsystems; reactions are grouped by the subsystem or pathway that their identifiers have in BiGG, VMH, KEGG or MetaCyc, so a group may be only a fragment of its pathway.

- ammonioacetone + proton + Nicotinamide adenine dinucleotide - reduced -> 1-Aminopropan-2-ol + Nicotinamide adenine dinucleotide in the cytosol. aminopropanol dehydrogenase (EC 1.1.1.75), no gene assigned.
- L-aspartate(1-) + ATP -> 4-Phospho-L-aspartate + ADP in the cytosol. aspartate kinase, irreversible, encoded by 470146.3.peg.2715 [g125] or (470146.3.peg.3075 [g126] and 470146.3.peg.3076 [g127]) or 470146.3.peg.939 [g128].
- L-homoserine + Nicotinamide adenine dinucleotide <-> L-Aspartate 4-semialdehyde + proton + Nicotinamide adenine dinucleotide - reduced in the cytosol. homoserine dehydrogenase (NADH) (EC 1.1.1.3), encoded by 470146.3.peg.2714 [g383] or (470146.3.peg.534 [g384] and 470146.3.peg.535 [g385]).
- 3-Phospho-D-glycerate + Nicotinamide adenine dinucleotide <-> 3-phosphonatooxypyruvate(3-) + proton + Nicotinamide adenine dinucleotide - reduced in the cytosol. 3-Phospho-D-glycerateNAD+ 2-oxidoreductase (EC 1.1.1.95), encoded by (470146.3.peg.2598 [g487] and 470146.3.peg.2599 [g488]) or 470146.3.peg.2929 [g489].
- L-threonine <-> acetaldehyde + Glycine in the cytosol. Threonine Aldolase (EC 4.1.2.5), encoded by 470146.3.peg.2668 [g590].